# De Novo Triacylglycerol Biosynthesis TG(i-22:0/17:0/16:0) (PW150515)

Organism: Mus musculus
Category: Metabolic
Propagated by homology from PW042662

## Description
A triglyceride (TG, triacylglycerol, TAG, or triacylglyceride) is an ester derived from glycerol and three fatty acids. Triglycerides are the main constituents of body fat in humans and other animals, as well as vegetable fat. They are also present in the blood to enable the bidirectional transference of adipose fat and blood glucose from the liver, and are a major component of human skin oils. (Wikipedia) De novo biosynthesis of triglycerides is also known as the phosphatidic acid pathway, and it is mainly associated with the liver and adipose tissue. All membrane-localized enzymes are coloured dark green in the image. First, dihydroxyacetone phosphate (or glycerone phosphate) from glycolysis is used by the cytosolic enzyme glycerol-3-phosphate dehydrogenase [NAD(+)] to synthesize sn-glycerol 3-phosphate. Second, the mitochondrial outer membrane enzyme glycerol-3-phosphate acyltransferase esterifies an acyl-group to the sn-1 position of sn-glycerol 3-phosphate to form 1-acyl-sn-glycerol 3-phosphate (lysophosphatidic acid or LPA). The next three steps are localized to the endoplasmic reticulum membrane. The enzyme 1-acyl-sn-glycerol-3-phosphate acyltransferase converts LPA into phosphatidic acid (1,2-diacyl-sn-glycerol 3-phosphate) by esterifying an acyl-group to the sn-2 position of the glycerol backbone. Next, magnesium-dependent phosphatidate phosphatase catalyzes the conversion of phosphatidic acid into diacylglycerol. Last, the enzyme diacylglycerol O-acyltransferase synthesizes triacylglycerol from diacylglycerol and a fatty acyl-CoA.

## Proteins
Glycerol-3-phosphate dehydrogenase [NAD(+)], cytoplasmic (Gpd1, P13707)

## Metabolites
Coenzyme A; DG(i-22:0/17:0/0:0); Dihydroxyacetone phosphate; Glycerol 3-phosphate; Heptadecanoyl-CoA; Hydrogen Ion; Isodocosanoyl-CoA; LysoPA(i-22:0/0:0); NAD; NADH; PA(i-22:0/17:0); Phosphate; TG(i-22:0/17:0/16:0); Water

## Reactions among these elements
1. Dihydroxyacetone phosphate + NADH => Glycerol 3-phosphate + NAD; catalyst: Glycerol-3-phosphate dehydrogenase [NAD(+)], cytoplasmic (Gpd1)
2. Isodocosanoyl-CoA + Glycerol 3-phosphate => Coenzyme A + LysoPA(i-22:0/0:0); catalyst: Glycerol-3-phosphate acyltransferase (Gpam)
3. LysoPA(i-22:0/0:0) + Heptadecanoyl-CoA => Coenzyme A + PA(i-22:0/17:0); catalyst: 1-Acyl-sn-glycerol-3-phosphate acyltransferase (Agpat2)
4. PA(i-22:0/17:0) + Water => DG(i-22:0/17:0/0:0) + Phosphate; catalyst: Phosphatidate phosphatase (Lpin1)